AGORA2 Staphylococcus aureus subsp aureus 21283: CoA synthesis
Organism: Staphylococcus aureus subsp aureus 21283
11 reactions and 11 genes.

- apoprotein + CoA → acyl carrier protein + H+ + adenosine 3,5-bismonophosphate(4-) in the cytosol. acyl-carrier protein synthase (EC 2.7.8.7), encoded by SA21283_RS13505.
- 3-methyl-2-oxobutanoate + H2O + 5,10-Methylenetetrahydrofolate → 2-Dehydropantoate + 5,6,7,8-Tetrahydrofolate in the cytosol. 3-methyl-2-oxobutanoate hydroxymethyltransferase (EC 2.1.2.11), encoded by 904754.3.2295.peg.
- 2-Dehydropantoate + H+ + NADPH → NADP+ + (R)-Pantoate in the cytosol. 2-dehydropantoate 2-reductase (EC 1.1.1.169), encoded by 904754.3.2031.peg or 904754.3.2296.peg.
- beta-alanine + ATP + (R)-Pantoate → AMP + H+ + (R)-Pantothenate + Diphosphate in the cytosol. pantothenate synthase (EC 6.3.2.1), encoded by 904754.3.2294.peg.
- ATP + (R)-Pantothenate → D-4-Phosphopantothenate + ADP + H+ in the cytosol. Pantothenate Kinase (EC 2.7.1.33), encoded by 904754.3.605_8.peg.
- D-4-Phosphopantothenate + ATP + L-cysteine → N-((R)-4-Phosphopantothenoyl)-L-cysteine + AMP + H+ + Diphosphate in the cytosol. Phosphopantothenate-Cysteine Ligase (EC 6.3.2.-, 6.3.2.5), encoded by SA21283_RS11035.
- N-((R)-4-Phosphopantothenoyl)-L-cysteine + H+ → CO2 + Pantetheine 4-phosphate in the cytosol. Phosphopantothenoylcysteine Decarboxylase (EC 4.1.1.36), encoded by 904754.3.1428.peg or 904754.3.1706.peg.
- ATP + H+ + Pantetheine 4-phosphate → Dephospho-CoA + Diphosphate in the cytosol. Phosphopantetheine Adenylyltransferase (Ec 2.7.7.3), encoded by 904754.3.1812_15.peg.
- ATP + Dephospho-CoA → ADP + CoA + H+ in the cytosol. Dephospho Coenzyme A Kinase (EC 2.7.1.24), encoded by 904754.3.2457_12.peg.
- ATP + pantetheine ⇌ ADP + H+ + Pantetheine 4-phosphate in the cytosol. ATP:Pantothenate 4-Phosphotransferase (EC 2.7.1.33), encoded by 904754.3.605_8.peg.
- D-4-Phosphopantothenate + CTP + L-cysteine → N-((R)-4-Phosphopantothenoyl)-L-cysteine + CMP + H+ + Diphosphate in the cytosol. (R)-4-Phosphopantothenate:L-Cysteine Ligase Ec:6.3.2.5, encoded by 904754.3.1428.peg.

Genes: SA21283_RS13505, 904754.3.2457_12.peg, 904754.3.2031.peg, 904754.3.2296.peg, 904754.3.2295.peg, 904754.3.2294.peg, 904754.3.605_8.peg, 904754.3.1428.peg, 904754.3.1706.peg, SA21283_RS11035, 904754.3.1812_15.peg